One subsystem of AGORA2 Staphylococcus aureus M0584, a genome-scale metabolic model of Staphylococcus aureus M0584, version 2.01: 3 reactions and 2 genes.

reaction | equation | compartment | EC | gene rule | PMID
6, 7-Dihydropteridine Reductase | 6,7-dihydrobiopterin + proton + Nicotinamide adenine dinucleotide - reduced => Nicotinamide adenine dinucleotide + 5,6,7,8-tetrahydrobiopterin | cytosol | 1.5.1.34 | UIM_RS16470 | -
GTP Cyclohydrolase I | GTP + Water => 7,8-dihydroneopterin 3-triphosphate(4-) + Formate + proton | cytosol | 3.5.4.16 | 1158537.3.485_2.peg | -
NADPH:6, 7-Dihydropteridine Oxidoreductase Ec:1.5.1.34 | 6,7-dihydrobiopterin + proton + Nicotinamide adenine dinucleotide phosphate - reduced => Nicotinamide adenine dinucleotide phosphate + 5,6,7,8-tetrahydrobiopterin | cytosol | - | UIM_RS16470 | -

Genes: UIM_RS16470, 1158537.3.485_2.peg

Subsystem: Tetrahydrobiopterin metabolism